One subsystem of Methanobacterium_formicicum_DSM_3637 (FreilichLab/Supplementary_methanogenesis), a genome-scale metabolic model of Methanobacterium formicicum DSM 3637: 8 reactions and 7 genes.
The model file names no subsystems; reactions are grouped by the subsystem or pathway that their identifiers have in BiGG, VMH, KEGG or MetaCyc, so a group may be only a fragment of its pathway.

1. Acetyl-CoA:D-glucosamine-1-phosphate N-acetyltransferase, EC 2.3.1.157
   Acetyl-CoA + D-Glucosamine1-phosphate → H+ + N-Acetyl-D-glucosamine1-phosphate + CoA  (cytosol)
   Genes: MMP1076

2. UTP:N-acetyl-alpha-D-glucosamine-1-phosphate uridylyltransferase, EC 2.7.7.23
   N-Acetyl-D-glucosamine1-phosphate + UTP ⇌ UDP-N-acetylglucosamine + PPi  (cytosol)
   Genes: MMP1076

3. UDP-N-acetyl-D-glucosamine 2-epimerase, EC 3.2.1.183, 5.1.3.14
   UDP-N-acetylglucosamine + H2O → UDP + N-Acetyl-D-mannosamine  (cytosol)
   Genes: MMP0357 or MMP0705

4. UDP-N-acetyl-D-glucosamine:NAD+ 6-oxidoreductase, EC 1.1.1.136
   UDP-N-acetylglucosamine + 2 NAD + H2O ⇌ 3 H+ + UDP-N-acetyl-D-glucosaminouronate + 2 NADH  (cytosol)
   Genes: MMP0353

5. UDP-N-acetyl-D-glucosamine 2-epimerase, EC 5.1.3.14
   UDP-N-acetylglucosamine ⇌ UDP-N-acetyl-D-mannosamine  (cytosol)
   Genes: MMP0357 or MMP0705

6. UDP-N-acetyl-D-mannosamine:NAD+ 1-oxidoreductase, EC 1.1.1.-, 1.1.1.336
   UDP-N-acetyl-D-mannosamine + 2 NAD + H2O ⇌ 3 H+ + UDP-N-acetyl-D-mannosaminouronate + 2 NADH  (cytosol)
   Genes: MMP0706

7. UDP-N-acetyl-D-glucosamine 4-epimerase, EC 5.1.3.2, 5.1.3.7
   UDP-N-acetylglucosamine ⇌ UDP-N-acetyl-D-galactosamine  (cytosol)
   Genes: MMP1090

8. D-Glucosamine 1-phosphate 1,6-phosphomutase, EC 5.4.2.10
   D-Glucosamine1-phosphate ⇌ D-Glucosamine phosphate  (cytosol)
   Genes: MMP1077

Subsystem: Amino sugar and nucleotide sugar metabolism